One carbon pool by folate in Anaerotruncus sp. CAG:390
Subsystem of 1262703.0 (lanl/friendlyNets), a genome-scale metabolic model of Anaerotruncus sp. CAG:390. It holds 7 reactions and 3 genes.
The model file names no subsystems; reactions are grouped by the subsystem or pathway that their identifiers have in BiGG, VMH, KEGG or MetaCyc, so a group may be only a fragment of its pathway.

reaction | equation | compartment | EC | gene rule | PMID
rxn00907_c0: 5,10-methylenetetrahydrofolate:NADP+ oxidoreductase | NADP + 5-10-Methylenetetrahydrofolate ⇌ 5-10-Methenyltetrahydrofolate + NADPH | cytosol | 1.5.1.5 | CDE05574.1 | -
rxn01211_c0: 5,10-Methenyltetrahydrofolate 5-hydrolase(decyclizing) | H2O + 5-10-Methenyltetrahydrofolate ⇌ 10-Formyltetrahydrofolate + H+ | cytosol | 3.5.4.9 | CDE05574.1 | -
rxn01652_c0: S-Aminomethyldihydrolipoylprotein:(6S)-tetrahydrofolate aminomethyltransferase (ammonia-forming) | H2O + 5-10-Methenyltetrahydrofolate ⇌ 5-Formyltetrahydrofolate + H+ | cytosol | 2.1.2.10 | CDE05811.1 | -
rxn04954_c0: 5-methyltetrahydrofolate:NAD+ oxidoreductase | NADH + H+ + 5-10-Methylenetetrahydrofolate → NAD + 5-Methyltetrahydrofolate | cytosol | 1.5.1.20 | - | -
rxn01602_c0: Dihydrofolate:NADP+ oxidoreductase | Folate + NADPH + H+ → Dihydrofolate + NADP | cytosol | 1.5.1.3 | - | -
rxn00686_c0: 5,6,7,8-Tetrahydrofolate:NADP+ oxidoreductase | NADPH + H+ + Dihydrofolate → NADP + Tetrahydrofolate | cytosol | 1.5.1.3 | - | -
rxn00690_c0: Formate:tetrahydrofolate ligase (ADP-forming) | Formate + ATP + Tetrahydrofolate → ADP + Phosphate + 10-Formyltetrahydrofolate | cytosol | 6.3.4.3 | CDE05602.1 | -

Genes: CDE05574.1, CDE05602.1, CDE05811.1